One subsystem of Path2Models BMID000000142309, a genome-scale metabolic model of Helicobacter cinaedi ATCC BAA-847: 15 reactions and 10 genes.
The model assigns no subsystems; reactions are grouped by the KEGG pathway of their KEGG reaction, so a group may be only a fragment of its pathway. Arrows are two-way because the pipeline did not curate directions.

1. 1-Deoxy-D-xylulose-5-phosphate pyruvate-lyase (carboxylating), EC 2.2.1.7
   H(+) + pyruvate + D-glyceraldehyde 3-phosphate <=> CO(2) + 1-deoxy-D-xylulose 5-phosphate(2-)  (intracellular)
   Genes: HCBAA847_0331

2. 1-Deoxy-D-xylulose-5-phosphate isomeroreductase, EC 1.1.1.267
   H(+) + NADPH + 1-deoxy-D-xylulose 5-phosphate(2-) <=> 2-C-methyl-D-erythritol 4-phosphate(2-) + NADP(+)  (intracellular)
   Genes: HCBAA847_1842

3. CTP: 2-C-Methyl-D-erythritol 4-phosphate cytidylyltransferase, EC 2.7.7.60
   H(+) + diphosphate(3-) + 4-CDP-2-C-methyl-D-erythritol(2-) <=> H(+) + 2-C-methyl-D-erythritol 4-phosphate(2-) + CTP(3-)  (intracellular)
   Genes: HCBAA847_1800

4. dimethyallyl diphosphate:NADP+ oxidoreductase, EC 1.17.1.2
   Dimethylallyl diphosphate + H2O + NADP(+) <=> H(+) + NADPH + 1-hydroxy-2-methyl-2-(E)-butenyl 4-diphosphate  (intracellular)
   Genes: HCBAA847_0687

5. (E)-4-hydroxy-3-methylbut-2-en-1-yl-diphosphate:oxidized ferredoxin oxidoreductase (hydrating), EC 1.17.7.1
   H(+) + 2-C-methyl-D-erythritol 2,4-cyclic diphosphate(2-) + 2 reduced ferredoxin <=> 2 oxidized ferredoxin + H2O + 1-hydroxy-2-methyl-2-(E)-butenyl 4-diphosphate  (intracellular)
   Genes: HCBAA847_1931

6. R08210, EC 1.17.1.2
   Dimethylallyl diphosphate + H2O + NAD(+) <=> H(+) + NADH(2-) + 1-hydroxy-2-methyl-2-(E)-butenyl 4-diphosphate  (intracellular)
   Genes: HCBAA847_0687

7. isopentenyl-diphosphate:NAD(P)+ oxidoreductase, EC 1.17.1.2
   H2O + NADP(+) + Isopentenyl diphosphate <=> H(+) + NADPH + 1-hydroxy-2-methyl-2-(E)-butenyl 4-diphosphate  (intracellular)
   Genes: HCBAA847_0687

8. isopentenyl-diphosphate:NAD+ oxidoreductase, EC 1.17.1.2
   H2O + NAD(+) + Isopentenyl diphosphate <=> H(+) + NADH(2-) + 1-hydroxy-2-methyl-2-(E)-butenyl 4-diphosphate  (intracellular)
   Genes: HCBAA847_0687

9. ATP:4-(Cytidine 5'-diphospho)-2-C-methyl-D-erythritol 2-phosphotransferase, EC 2.7.1.148
   H(+) + 4-CDP-2-C-methyl-D-erythritol 2-phosphate + ADP <=> 4-CDP-2-C-methyl-D-erythritol(2-) + ATP  (intracellular)
   Genes: HCBAA847_1204

10. 2-Phospho-4-(cytidine 5'-diphospho)-2-C-methyl-D-erythritol CMP-lyase (cyclizing), EC 4.6.1.12
   4-CDP-2-C-methyl-D-erythritol 2-phosphate <=> 2-C-methyl-D-erythritol 2,4-cyclic diphosphate(2-) + CMP  (intracellular)
   Genes: HCBAA847_1800

11. GPPSYN-RXN, EC 2.5.1.1, 2.5.1.10, 2.5.1.29
   Dimethylallyl diphosphate + Isopentenyl diphosphate <=> Geranyl diphosphate + diphosphate(3-)  (intracellular)
   Genes: HCBAA847_0549

12. Geranyl-diphosphate:isopentenyl-diphosphate geranyltrans-transferase, EC 2.5.1.1, 2.5.1.10, 2.5.1.29
   Geranyl diphosphate + Isopentenyl diphosphate <=> diphosphate(3-) + Farnesyl diphosphate  (intracellular)
   Genes: HCBAA847_0549

13. (2E,6E)-farnesyl-diphosphate:isopentenyl-diphosphate cistransferase (adding 8 isopentenyl units), EC 2.5.1.31
   Farnesyl diphosphate + 8 Isopentenyl diphosphate <=> 8 diphosphate(3-) + Undecaprenyl diphosphate  (intracellular)
   Genes: HCBAA847_0112

14. (2E,6E)-farnesyl-diphosphate:isopentenyl-diphosphate farnesyltranstransferase (adding 5 isopentenyl units), EC 2.5.1.90
   Farnesyl diphosphate + 5 Isopentenyl diphosphate <=> 5 diphosphate(3-) + all-trans-Octaprenyl diphosphate  (intracellular)
   Genes: HCBAA847_1097

15. CAAX protease, EC 3.4.22.-, 3.4.24.84
   H2O + S-Farnesyl protein <=> a peptide + Protein C-terminal S-farnesyl-L-cysteine  (intracellular)
   Genes: HCBAA847_0451

Subsystem: Terpenoid backbone biosynthesis